Pathway: Biosynthesis of nucleotide sugars - Globicatella sanguinis
KEGG pathway gsg01250
Organism: Globicatella sanguinis (Prokaryotes > Bacteria > Bacilli > Globicatella)
Derived from the reference map by orthology, which does not show that the pathway is active here.
Only part of this genome's gene assignments is listed here.
Class: Pathway map

## UDP-MurNAc biosynthesis, Fru-6P => UDP-MurNAc (module M00995, complete in this genome)
Step 1: D-Fructose 6-phosphate => D-Glucosamine 6-phosphate. L-Glutamine + D-Fructose 6-phosphate <=> L-Glutamate + D-Glucosamine 6-phosphate (R00768, EC 2.6.1.16). Catalysed by glutamine---fructose-6-phosphate transaminase (isomerizing): glmS (CYJ72_010720).
Step 2: D-Glucosamine 6-phosphate => alpha-D-Glucosamine 1-phosphate. alpha-D-Glucosamine 1-phosphate <=> D-Glucosamine 6-phosphate (R02060, EC 5.4.2.10). Catalysed by phosphoglucosamine mutase: glmM (CYJ72_007385).
Step 3: alpha-D-Glucosamine 1-phosphate => N-Acetyl-alpha-D-glucosamine 1-phosphate. Acetyl-CoA + alpha-D-Glucosamine 1-phosphate <=> CoA + N-Acetyl-alpha-D-glucosamine 1-phosphate (R05332, EC 2.3.1.157). Catalysed by bifunctional UDP-N-acetylglucosamine pyrophosphorylase / glucosamine-1-phosphate N-acetyltransferase: glmU (CYJ72_006740).
Step 4: N-Acetyl-alpha-D-glucosamine 1-phosphate => UDP-N-acetyl-alpha-D-glucosamine. UTP + N-Acetyl-alpha-D-glucosamine 1-phosphate <=> Diphosphate + UDP-N-acetyl-alpha-D-glucosamine (R00416, EC 2.7.7.23). Catalysed by bifunctional UDP-N-acetylglucosamine pyrophosphorylase / glucosamine-1-phosphate N-acetyltransferase: glmU.
Step 5: UDP-N-acetyl-alpha-D-glucosamine => UDP-N-acetyl-3-(1-carboxyvinyl)-D-glucosamine. Reaction R00660.
Step 6: UDP-N-acetyl-3-(1-carboxyvinyl)-D-glucosamine => UDP-N-acetylmuramate. UDP-N-acetylmuramate + NAD+ <=> UDP-N-acetyl-3-(1-carboxyvinyl)-D-glucosamine + NADH + H+ (R03191, EC 1.3.1.98). Catalysed by UDP-N-acetylmuramate dehydrogenase: murB (CYJ72_010580). Alternatively: UDP-N-acetylmuramate + NADP+ <=> UDP-N-acetyl-3-(1-carboxyvinyl)-D-glucosamine + NADPH + H+ (R03192, EC 1.3.1.98). Catalysed by UDP-N-acetylmuramate dehydrogenase: murB.

## UDP-Glc biosynthesis, Glc => UDP-Glc (module M00549, complete in this genome)
Step 1: alpha-D-Glucose => alpha-D-Glucose 6-phosphate. ATP + alpha-D-Glucose <=> ADP + alpha-D-Glucose 6-phosphate (R01786, EC 2.7.1.2). Catalysed by glucokinase: CYJ72_000615, CYJ72_009785, CYJ72_009865.
Step 2: alpha-D-Glucose 6-phosphate => D-Glucose 1-phosphate. D-Glucose 1-phosphate <=> alpha-D-Glucose 6-phosphate (R00959, EC 5.4.2.2). Catalysed by phosphoglucomutase: CYJ72_006490.
Step 3: D-Glucose 1-phosphate => UDP-glucose. UTP + D-Glucose 1-phosphate <=> Diphosphate + UDP-glucose (R00289, EC 2.7.7.9). Catalysed by UTP--glucose-1-phosphate uridylyltransferase: CYJ72_006635, galU (CYJ72_009740), galU (CYJ72_011330).

## UDP-Gal biosynthesis, Gal => UDP-Gal (module M00554, complete in this genome)
Step 1: alpha-D-Galactose => alpha-D-Galactose 1-phosphate. ATP + alpha-D-Galactose <=> ADP + alpha-D-Galactose 1-phosphate (R01092, EC 2.7.1.6). Catalysed by galactokinase: CYJ72_007590.
Step 2: alpha-D-Galactose 1-phosphate => UDP-alpha-D-galactose. UDP-glucose + alpha-D-Galactose 1-phosphate <=> D-Glucose 1-phosphate + UDP-alpha-D-galactose (R00955, EC 2.7.7.12). Catalysed by UDPglucose--hexose-1-phosphate uridylyltransferase: galT (CYJ72_007340).

## UDP-Galf biosynthesis, UDP-Glc => UDP-Galf (module M01004, complete in this genome)
Step 1: UDP-glucose <=> UDP-alpha-D-galactose (R00291, EC 5.1.3.2). Catalysed by UDP-glucose 4-epimerase: galE (CYJ72_011355).
Step 2: UDP-alpha-D-galactose <=> UDP-alpha-D-galactofuranose (R00505, EC 5.4.99.9). Catalysed by UDP-galactopyranose mutase: glf (CYJ72_004800), glf (CYJ72_009335).

## Further reactions
D-Fructose 6-phosphate <=> D-Mannose 6-phosphate. D-Mannose 6-phosphate <=> D-Fructose 6-phosphate (R00772, EC 5.3.1.8). Catalysed by mannose-6-phosphate isomerase: manA (CYJ72_007625).
UDP-2-acetamido-2,6-dideoxy-beta-L-talose <=> UDP-N-acetyl-beta-L-fucosamine (R10676, EC 5.1.3.28). Catalysed by UDP-N-acetyl-L-fucosamine synthase: wecB (CYJ72_009470).
D-Glucose 1-phosphate => ADP-glucose. ATP + D-Glucose 1-phosphate <=> Diphosphate + ADP-glucose (R00948, EC 2.7.7.27). Catalysed by glucose-1-phosphate adenylyltransferase: CYJ72_010880.
alpha-D-Glucose 6-phosphate <=> D-Fructose 6-phosphate (R13199, EC 5.3.1.9). Catalysed by glucose-6-phosphate isomerase: CYJ72_004035.
UDP-L-arabinose <=> UDP-L-arabinofuranose (R09009, EC 5.4.99.9). Catalysed by UDP-galactopyranose mutase: glf.

## Modules complete in this genome
UDP-Glc biosynthesis, Glc => UDP-Glc (M00549)
UDP-Gal biosynthesis, Gal => UDP-Gal (M00554)
UDP-GlcNAc biosynthesis, prokaryotes, Fru-6P => UDP-GlcNAc (M00909)
UDP-MurNAc biosynthesis, Fru-6P => UDP-MurNAc (M00995)
UDP-Galf biosynthesis, UDP-Glc => UDP-Galf (M01004)
